Cardiolipin Biosynthesis CL(13:0/a-13:0/17:0/23:0) (SMP0196089)

Organism: Homo sapiens
Category: Metabolite Pathway / Metabolic

Description
Cardiolipin (CL) is an important component of the inner mitochondrial membrane where it constitutes about 20% of the total lipid composition. It is essential for the optimal function of numerous enzymes that are involved in mitochondrial energy metabolism (Wikipedia). Cardiolipin biosynthesis occurs mainly in the mitochondria, but there also exists an alternative synthesis route for CDP-diacylglycerol that takes place in the endoplasmic reticulum. This second route may supplement this pathway. All membrane-localized enzymes are coloured dark green in the image. First, dihydroxyacetone phosphate (or glycerone phosphate) from glycolysis is used by the cytosolic enzyme glycerol-3-phosphate dehydrogenase [NAD(+)] to synthesize sn-glycerol 3-phosphate. Second, the mitochondrial outer membrane enzyme glycerol-3-phosphate acyltransferase esterifies an acyl-group to the sn-1 position of sn-glycerol 3-phosphate to form 1-acyl-sn-glycerol 3-phosphate (lysophosphatidic acid or LPA). Third, the enzyme 1-acyl-sn-glycerol-3-phosphate acyltransferase converts LPA into phosphatidic acid (PA or 1,2-diacyl-sn-glycerol 3-phosphate) by esterifying an acyl-group to the sn-2 position of the glycerol backbone. PA is then transferred to the inner mitochondrial membrane to continue cardiolipin synthesis. Fourth, magnesium-dependent phosphatidate cytidylyltransferase catalyzes the conversion of PA into CDP-diacylglycerol. Fifth, CDP-diacylglycerol--glycerol-3-phosphate 3-phosphatidyltransferase synthesizes phosphatidylglycerophosphate (PGP). Sixth, phosphatidylglycerophosphatase and protein-tyrosine phosphatase dephosphorylates PGP to form phosphatidylglycerol (PG). Last, cardiolipin synthase catalyzes the synthesis of cardiolipin by transferring a phosphatidyl group from a second CDP-diacylglycerol to PG. It requires a divalent metal cation cofactor.

References
PMID 16678169, PMID 21173190, PMID 22409430, PMID 18238778, PMID 16460752, PMID 24549054, PMID 7772607, PMID 14702039, PMID 17974005